Propanoate metabolism in an organism or community that the file does not name
Subsystem of 645462.3.PATRIC.KEGGprot.bhi (csbl/cdifficile_diet_interactions), a genome-scale metabolic model of an organism or community that the file does not name. It holds 8 reactions and 13 genes.
The model file names no subsystems; reactions are grouped by the subsystem or pathway that their identifiers have in BiGG, VMH, KEGG or MetaCyc, so a group may be only a fragment of its pathway.
Identifiers like cdf:CD630_11750 are KEGG genes, often of other species, which seem to stand in for this genome's matching genes.

- Propionate + ATP ⇌ Propionyl phosphate + ADP in the cytosol. ATP:propanoate phosphotransferase (EC 2.7.2.1, 2.7.2.15), encoded by cdf:CD630_11750.
- Phosphate + Propionyl-CoA ⇌ CoA + Propionyl phosphate in the cytosol. PTAALT-RXN (EC 2.3.1.-, 2.3.1.222, 2.3.1.8), encoded by cdc:CD196_2524 or rtg:NCTC13098_06494 or pdc:CDIF630_02124.
- Propanal + NADH + H+ ⇌ Optal + NAD in the cytosol. Propane-1,3-diol:NAD+ 1-oxidoreductase (EC 1.1.1.1, 1.1.1.202), encoded by pdc:CDIF630_02111.
- Propionate + ATP + CoA ⇌ Propionyl-CoA + ADP + Phosphate in the cytosol. Propanoate:CoA ligase (ADP-forming) (EC 6.2.1.13), encoded by tgg:A3K92_07265.
- Acetate + Acetoacetyl-CoA ⇌ Acetyl-CoA + Acetoacetate in the cytosol. Acetoacetyl-CoA:acetate CoA-transferase (EC 2.8.3.-, 2.8.3.8), encoded by cdc:CD196_2519 or cdc:CD196_2518.
- Lactoyl-CoA ⇌ Acrylyl-CoA + H2O in the cytosol. Lactoyl-CoA hydro-lyase (EC 4.2.1.54), encoded by cno:NT01CX_2368 or meg:DKB62_04100 or dmi:Desmer_1800.
- Glycerone-phosphate → Phosphate + 2-Oxopropanal in the cytosol. Glycerone-Phosphate Phosphate-Lyase (Methylglyoxal-Forming) (EC 4.2.3.3), encoded by cdf:CD630_11530.
- 2-Hydroxybutyrate + NAD ⇌ NADH + H+ + 2-Oxobutyrate in the cytosol. 2-Hydroxybutyrate:NAD+ oxidoreductase (EC 1.1.1.27), encoded by cdc:CD196_2027.